Purine metabolism in Saccharomyces cerevisiae S288C
Subsystem of Model Exported from COBRA Toolbox (hongzhonglu/yeast_GEM_multi_omics_analysis), a genome-scale metabolic model of Saccharomyces cerevisiae S288C. It holds 67 reactions and 39 genes.

1. 3',5'-cyclic-nucleotide phosphodiesterase (r_0034)
   3',5'-cyclic dAMP + H2O → dAMP + H+  (cytoplasm)
   Genes: PDE2 [YOR360C]

2. deoxyadenylate kinase (r_1729)
   ATP + dAMP ⇌ ADP + dADP  (cytoplasm)
   Genes: FAP7 [YDL166C]

3. guanylate kinase (GMP:dATP) (r_0529)
   dATP + GMP ⇌ dADP + GDP  (cytoplasm)
   Genes: GUK1 [YDR454C]

4. nucleoside diphosphate kinase (r_0796)
   ATP + dADP → ADP + dATP  (cytoplasm)
   Genes: YNK1 [YKL067W]

5. dATP deamination (r_1723)
   dATP + H+ + H2O → ammonium + dITP  (cytoplasm)

6. nucleoside diphosphate kinase (r_0802)
   ATP + dIDP ⇌ ADP + dITP  (cytoplasm)
   Genes: YNK1 [YKL067W]

7. Inosine triphosphate pyrophosphatase (ITPase) (Inosine triphosphatase) (EC 3.6.1.9) (Hydroxylaminopurine sensitivity protein 1) (Non-canonical purine NTP pyrophosphatase) (Non-standard purine NTP pyrophosphatase) (Nucleoside-triphosphate diphosphatase) (Nucleoside-triphosphate pyrophosphatase) (NTPase) (r_4266)
   dATP + H2O → dAMP + diphosphate + H+  (cytoplasm)
   Genes: HAM1 [YJR069C]
   Note: added after new annotation (PR #142)

8. Endopolyphosphatase (EC 3.6.1.10) (Deoxyadenosine triphosphate phosphohydrolase) (dATP phosphohydrolase) (EC 3.6.1.-) (Exopolyphosphatase) (EC 3.6.1.11) (Phosphate metabolism protein 5) (r_4335)
   dATP + H2O → dADP + H+ + phosphate  (cytoplasm)
   Genes: PPN1 [YDR452W]
   Note: added after new annotation (PR #142)

9. dADP deamination (r_1725)
   dADP + H+ + H2O → ammonium + dIDP  (cytoplasm)

10. 3',5'-cyclic-nucleotide phosphodiesterase (r_0035)
   3',5'-cyclic IMP + H2O → H+ + IMP  (cytoplasm)
   Genes: PDE2 [YOR360C]

11. adenylosuccinate synthase (r_0153)
   GTP + IMP + L-aspartate → adenylo-succinate + GDP + 2 H+ + phosphate  (cytoplasm)
   Genes: ADE12 [YNL220W]

12. adenylosuccinate lyase (r_0152)
   adenylo-succinate ⇌ AMP + fumarate  (cytoplasm)
   Genes: ADE13 [YLR359W]

13. IMP dehydrogenase (r_0565)
   H2O + IMP + NAD → H+ + NADH + xanthosine-5-phosphate  (cytoplasm)
   Genes: IMD2 [YHR216W] or IMD3 [YLR432W] or IMD4 [YML056C]

14. GMP synthase (r_0514)
   ATP + H2O + L-glutamine + xanthosine-5-phosphate → AMP + diphosphate + GMP + 2 H+ + L-glutamate  (cytoplasm)
   Genes: GUA1 [YMR217W]

15. guanylate kinase (r_0528)
   ATP + GMP → ADP + GDP  (cytoplasm)
   Genes: GUK1 [YDR454C]

16. 5'-nucleotidase (GMP) (r_1619)
   GMP + H2O → guanosine + phosphate  (cytoplasm)
   Genes: PHM8 [YER037W]

17. guanosine kinase (r_1821)
   ATP + guanosine → ADP + GMP + H+  (cytoplasm)

18. 5'-nucleotidase (XMP) (r_1620)
   H2O + xanthosine-5-phosphate → phosphate + xanthosine  (cytoplasm)

19. inosine monophosphate cyclohydrolase (r_0570)
   phosphoribosyl-formamido-carboxamide ⇌ H2O + IMP  (cytoplasm)
   Genes: ADE16 [YLR028C] or ADE17 [YMR120C]

20. 3',5'-cyclic-nucleotide phosphodiesterase (r_0037)
   3',5'-cyclic CMP + H2O → CMP + H+  (cytoplasm)
   Genes: PDE2 [YOR360C]

21. adenosine monophosphate deaminase (r_0143)
   AMP + H+ + H2O → ammonium + IMP  (cytoplasm)
   Genes: AMD1 [YML035C]

22. adenylate cyclase (r_0147)
   ATP → 3',5'-cyclic AMP + diphosphate  (cytoplasm)
   Genes: CYR1 [YJL005W]

23. 3',5'-cyclic-nucleotide phosphodiesterase (r_0033)
   3',5'-cyclic AMP + H2O → AMP + H+  (cytoplasm)
   Genes: PDE1 [YGL248W] or PDE2 [YOR360C]

24. adenylate kinase (r_0148)
   AMP + ATP → 2 ADP  (cytoplasm)
   Genes: FAP7 [YDL166C] or ADK1 [YDR226W]

25. ATP adenylyltransferase (r_0223)
   ADP + GTP + H+ → P1-(5'-adenosyl),P4-(5'-guanosyl) tetraphosphate + phosphate  (cytoplasm)
   Genes: APA1 [YCL050C]

26. ATP adenylyltransferase (r_0224)
   GDP + GTP + H+ → P(1),P(4)-bis(5'-guanosyl) tetraphosphate + phosphate  (cytoplasm)
   Genes: APA1 [YCL050C]

27. nucleoside diphosphate kinase (r_0800)
   ATP + GDP → ADP + GTP  (cytoplasm)
   Genes: YNK1 [YKL067W]

28. nucleoside triphosphatase (r_0804)
   GTP + H2O → GDP + H+ + phosphate  (cytoplasm)
   Genes: FUN12 [YAL035W] or DNM1 [YLL001W] or YND1 [YER005W]

29. phosphoribosylpyrophosphate amidotransferase (r_0915)
   H2O + L-glutamine + PRPP → 5-phosphoribosylamine + diphosphate + L-glutamate  (cytoplasm)
   Genes: ADE4 [YMR300C]

30. phosphoribosylglycinamidine synthetase (r_0914)
   5-phosphoribosylamine + ATP + L-glycine → 5-phospho-ribosyl-glycineamide + ADP + H+ + phosphate  (cytoplasm)
   Genes: ADE57 [YGL234W]

31. glycinamide ribotide transformylase (r_0499)
   10-formyl-THF + 5-phospho-ribosyl-glycineamide → 5'-phosphoribosyl-N-formylglycineamide + H+ + THF  (cytoplasm)
   Genes: ADE8 [YDR408C]

32. 5'-phosphoribosylformyl glycinamidine synthetase (r_0079)
   5'-phosphoribosyl-N-formylglycineamide + ATP + H2O + L-glutamine → 5'-phosphoribosyl-N-formylglycineamidine + ADP + H+ + L-glutamate + phosphate  (cytoplasm)
   Genes: ADE6 [YGR061C]

33. phopshoribosylaminoimidazole synthetase (r_0855)
   5'-phosphoribosyl-N-formylglycineamidine + ATP → 5'-phosphoribosyl-5-aminoimidazole + ADP + H+ + phosphate  (cytoplasm)
   Genes: ADE57 [YGL234W]
   Note: MetaNetX ID curated (PR #220) | alternative MetaNetX ID MNXR108734 (PR #220) | model.S(601,678) curated (PR #222)

34. phosphoribosylaminoimidazole-carboxylase (r_0911)
   5'-phosphoribosyl-5-aminoimidazole + CO2 → H+ + phosphoribosyl-carboxy-aminoimidazole  (cytoplasm)
   Genes: ADE2 [YOR128C]
   Note: alternative MetaNetX ID MNXR136160 (PR #220) | KEGG ID curated (PR #220) | alternative KEGG ID "R07404, R7405" (PR #220) | model.S(288,700) curated (PR #222) | model.S(324,700) curated (PR #222) | model.S(610,700) curated (PR #222) | model.S(1035,700) curated (PR #222)

35. phosphoribosyl amino imidazolesuccinocarbozamide synthetase (r_0908)
   ATP + L-aspartate + phosphoribosyl-carboxy-aminoimidazole → 5'-phosphoribosyl-4-(N-succinocarboxamide)-5-aminoimidazole + ADP + 2 H+ + phosphate  (cytoplasm)
   Genes: ADE1 [YAR015W]
   Note: model.S(601,697) curated (PR #222)

36. adenylosuccinate lyase (AICAR) (r_0151)
   5'-phosphoribosyl-4-(N-succinocarboxamide)-5-aminoimidazole → AICAR + fumarate  (cytoplasm)
   Genes: ADE13 [YLR359W]

37. phosphoribosylaminoimidazolecarboxamide formyltransferase (r_0912)
   10-formyl-THF + AICAR ⇌ phosphoribosyl-formamido-carboxamide + THF  (cytoplasm)
   Genes: ADE16 [YLR028C] or ADE17 [YMR120C]

38. ribonucleoside-triphosphate reductase (ATP) (r_0970)
   ATP + H+ + TRX1 → dATP + H2O + TRX1 disulphide  (cytoplasm)
   Genes: TRX2 [YGR209C]
   Note: alternative MetaNetX ID MNXR137376 (PR #220) | model.S(601,741) curated (PR #222)

39. ribonucleoside-triphosphate reductase (GTP) (r_0972)
   GTP + H+ + TRX1 → dGTP + H2O + TRX1 disulphide  (cytoplasm)
   Genes: TRX2 [YGR209C]
   Note: alternative MetaNetX ID MNXR137377 (PR #220) | model.S(601,743) curated (PR #222)

40. nucleoside-triphosphatase (dGTP) (r_1975)
   dGTP + H2O → dGDP + H+ + phosphate  (cytoplasm)

41. deoxyguanylate kinase (dGMP:ATP) (r_0330)
   ATP + dGMP ⇌ ADP + dGDP  (cytoplasm)
   Genes: GUK1 [YDR454C]

42. nucleoside diphosphate kinase (r_0798)
   ATP + dGDP → ADP + dGTP  (cytoplasm)
   Genes: YNK1 [YKL067W]

43. 2'-Deoxyguanosine 5'-triphosphate diphosphohydrolase (r_4267)
   dGTP + H2O → dGMP + diphosphate + H+  (cytoplasm)
   Genes: HAM1 [YJR069C]
   Note: added after new annotation (PR #142)

44. nucleoside-diphosphatase (dGDP) (r_1974)
   dGDP + H2O → dGMP + H+ + phosphate  (cytoplasm)

45. ribonucleotide reductase (r_0974)
   ADP + H+ + TRX1 → dADP + H2O + TRX1 disulphide  (cytoplasm)
   Genes: RNR1 [YER070W] or RNR4 [YGR180C] or RNR3 [YIL066C] or RNR2 [YJL026W]
   Note: alternative MetaNetX ID MNXR137337 (PR #220) | model.S(601,745) curated (PR #222)

46. ribonucleotide reductase (r_0975)
   ADP + H+ + TRX1 → dADP + H2O + TRX1 disulphide  (cytoplasm)
   Genes: RNR1 [YER070W] or RNR4 [YGR180C] or RNR3 [YIL066C] or RNR2 [YJL026W]
   Note: alternative MetaNetX ID MNXR137337 (PR #220) | model.S(607,746) curated (PR #222)

47. ribonucleotide reductase (r_0978)
   GDP + H+ + TRX1 → dGDP + H2O + TRX1 disulphide  (cytoplasm)
   Genes: RNR1 [YER070W] or RNR4 [YGR180C] or RNR3 [YIL066C] or RNR2 [YJL026W]
   Note: alternative MetaNetX ID MNXR137338 (PR #220) | model.S(601,749) curated (PR #222)

48. ribonucleotide reductase (r_0979)
   GDP + H+ + TRX1 → dGDP + H2O + TRX1 disulphide  (cytoplasm)
   Genes: RNR1 [YER070W] or RNR4 [YGR180C] or RNR3 [YIL066C] or RNR2 [YJL026W]
   Note: alternative MetaNetX ID MNXR137338 (PR #220) | model.S(607,750) curated (PR #222)

49. 5'-nucleotidase (AMP) (r_1613)
   AMP + H2O → adenosine + phosphate  (cytoplasm)

50. adenosine kinase (r_0142)
   adenosine + ATP → ADP + AMP + H+  (cytoplasm)
   Genes: ADO1 [YJR105W]

51. adenosine phosphorylase (r_4749)
   adenosine + phosphate ⇌ adenine + alpha-D-ribose 1-phosphate(2-)  (cytoplasm)
   Genes: PNP1 [YLR209C]
   Note: New rxns from databases curation (PR #304)

52. adenine phosphoribosyltransferase (r_0139)
   adenine + PRPP → AMP + diphosphate  (cytoplasm)
   Genes: APT2 [YDR441C] or APT1 [YML022W]

53. ATP deamination (r_1722)
   ATP + H+ + H2O → ammonium + ITP  (cytoplasm)

54. ADP deamination (r_1724)
   ADP + H+ + H2O → ammonium + IDP  (cytoplasm)

55. nucleoside diphosphate kinase (r_0801)
   ATP + IDP → ADP + ITP  (cytoplasm)
   Genes: YNK1 [YKL067W]

56. insosine kinase (r_1850)
   ATP + inosine → ADP + H+ + IMP  (cytoplasm)

57. nucleoside-triphosphate diphosphohydrolase (r_4265)
   H2O + ribonucleoside 5'-triphosphate → diphosphate + H+ + ribonucleoside 5'-phosphate  (cytoplasm)
   Genes: HAM1 [YJR069C]
   Note: added after new annotation (PR #142)

58. dTTP diphosphohydrolase (r_4268)
   dTTP + H2O → diphosphate + dTMP + H+  (cytoplasm)
   Genes: HAM1 [YJR069C]
   Note: added after new annotation (PR #142)

59. Inosine triphosphate pyrophosphatase (ITPase) (Inosine triphosphatase) (EC 3.6.1.9) (Hydroxylaminopurine sensitivity protein 1) (Non-canonical purine NTP pyrophosphatase) (Non-standard purine NTP pyrophosphatase) (Nucleoside-triphosphate diphosphatase) (Nucleoside-triphosphate pyrophosphatase) (NTPase) (r_4269)
   H2O + 2'-deoxyribonucleoside 5'-triphosphate ⇌ diphosphate + H+ + 2'-deoxyribonucleoside 5'-phosphate  (cytoplasm)
   Genes: HAM1 [YJR069C]
   Note: added after new annotation (PR #142)

60. Polyphosphate phosphohydrolase (r_4333)
   H2O + polyphosphate ⇌ H+ + 2 phosphate  (cytoplasm)
   Genes: PPX1 [YHR201C] or PPN1 [YDR452W]
   Note: added after new annotation (PR #142)

61. alkaline phosphatase (r_4345)
   H2O + guanosine 2'-monophosphate → guanosine + phosphate  (cytoplasm)

62. Guanosine 3'-phosphate phosphohydrolase (r_4347)
   H2O + 3'-GMP → guanosine + phosphate  (cytoplasm)

63. adenosine 3'-phosphate phosphohydrolase (r_4376)
   H2O + 3'-AMP → adenosine + phosphate  (cytoplasm)

64. Triphosphate phosphohydrolase (r_4403)
   H2O + triphosphate → diphosphate + phosphate  (cytoplasm)
   Genes: PPX1 [YHR201C] or PPN1 [YDR452W]

65. alkaline phosphatase (r_4495)
   adenosine 2'-phosphate + H2O → adenosine + phosphate  (cytoplasm)

66. guanylate cyclase (r_4766)
   GTP → 3',5'-cyclic GMP + diphosphate  (cytoplasm)
   Genes: CYR1 [YJL005W]
   Note: New rxns from databases curation (PR #304)

67. 3',5'-cyclic-nucleotide phosphodiesterase (r_0036)
   3',5'-cyclic GMP + H2O → GMP + H+  (cytoplasm)
   Genes: PDE2 [YOR360C]